One subsystem of AGORA2 Staphylococcus aureus subsp aureus TW20, a genome-scale metabolic model of Staphylococcus aureus subsp aureus TW20, version 2.01: 19 reactions and 21 genes.

1. Methyltransferase, EC 2.1.1.-
   5 Methyltetrahydropteroyltri L glutamate + S-Adenosyl-L-homocysteine + H+ <=> S-Adenosyl-L-methionine + Tetrahydropteroyltri L glutamate  (cytosol)
   Genes: SATW20_RS02215

2. S-adenosylhomocysteine nucleosidase reversible, EC 3.2.2.9
   S-Adenosyl-L-homocysteine + H2O <=> Adenine + S-Ribosyl-L-homocysteine  (cytosol)
   Genes: SATW20_RS08585 and SATW20_RS08585

3. S-ribosylhomocysteine cleavage enzyme, EC 4.4.1.21
   S-Ribosyl-L-homocysteine => 4,5-dihydroxy-2,3-pentanedione + L-homocysteine  (cytosol)
   Genes: SATW20_RS12405

4. Cystathionine Beta-Synthase, EC 4.2.1.22
   L-homocysteine + L-serine => L-cystathionine + H2O  (cytosol)
   Genes: 663951.4.556_8.peg or 663951.4.610_5.peg

5. Cystathionine G-Lyase, EC 4.4.1.1
   L-cystathionine + H2O => 2-Oxobutanoate + L-cysteine + Ammonium  (cytosol)
   Genes: SATW20_RS02750

6. O-succinylhomoserine lyase (elimination), reversible, EC 4.2.99.9
   H2O + O-Succinyl-L-homoserine <=> 2-Oxobutanoate + H+ + Ammonium + Succinate  (cytosol)
   Genes: SATW20_RS02230

7. O-succinylhomoserine lyase reversible, EC 4.2.99.9
   L-cysteine + O-Succinyl-L-homoserine <=> L-cystathionine + H+ + Succinate  (cytosol)
   Genes: SATW20_RS02230

8. cystathionine b-lyase, EC 4.4.1.8
   L-cystathionine + H2O => L-homocysteine + Ammonium + Pyruvate  (cytosol)
   Genes: 663951.4.450_18.peg

9. Methionine Synthase, EC 2.1.1.13
   5-Methyltetrahydrofolate + L-homocysteine => H+ + L-methionine + 5,6,7,8-Tetrahydrofolate  (cytosol)

10. Methionine Adenosyltransferase, EC 2.5.1.6
   ATP + H2O + L-methionine => S-Adenosyl-L-methionine + phosphate + Diphosphate  (cytosol)
   Genes: SATW20_RS09610

11. L-methionine-S-oxide reductase, reversible, EC 1.8.4.13, 1.8.4.14
   L-Methionine Sulfoxide + Reduced thioredoxin <=> H2O + L-methionine + Oxidized thioredoxin  (cytosol)
   Genes: SATW20_RS07670 or SATW20_RS15405

12. cysteine synthase (Thiosulfate), EC 2.5.1.47
   O-Acetyl-L-serine + Reduced thioredoxin + thiosulfate(2-) <=> Acetate + L-cysteine + H+ + Sulfite + Oxidized thioredoxin  (cytosol)
   Genes: SATW20_RS03060 or SATW20_RS00650

13. Cysteine Desulfhydrase, EC 4.4.1.1
   L-cysteine + H2O => Hydrogen sulfide + Ammonium + Pyruvate  (cytosol)
   Genes: SATW20_RS02750 or SATW20_RS02225

14. cysteine synthase, EC 2.5.1.47
   O-Acetyl-L-serine + Hydrogen sulfide => Acetate + L-cysteine + H+  (cytosol)
   Genes: 663951.4.556_8.peg or 663951.4.610_5.peg

15. O-Acetyl-L-homoserine succinate-lyase (adding cysteine), EC 2.5.1.48
   O-Acetyl-L-homoserine + L-cysteine => Acetate + L-cystathionine + H+  (cytosol)
   Genes: 663951.4.451.peg

16. 5 methyltetrahydropteroyltriglutamate homocysteine S methyltransferase, EC 2.1.1.14
   5 Methyltetrahydropteroyltri L glutamate + L-homocysteine => L-methionine + Tetrahydropteroyltri L glutamate  (cytosol)
   Genes: 663951.4.448_18.peg

17. homoserine O-trans-acetylase, EC 2.3.1.31
   Acetyl-CoA + L-homoserine <=> O-Acetyl-L-homoserine + CoA  (cytosol)
   Genes: 663951.4.13.peg

18. Serine acetyltransferase (EC 2.3.1.30)
   Acetyl-CoA + L-serine => O-Acetyl-L-serine + CoA  (cytosol)
   Genes: 663951.4.1490_3.peg or 663951.4.628_1.peg

19. L-Serine Ammonia-Lyase Ec:4.3.1.17
   L-serine => Ammonium + Pyruvate  (cytosol)
   Genes: SATW20_RS14585 and SATW20_RS14580

Genes: SATW20_RS02215, SATW20_RS08585, SATW20_RS02750, SATW20_RS02225, 663951.4.556_8.peg, 663951.4.610_5.peg, SATW20_RS03060, SATW20_RS00650, 663951.4.450_18.peg, 663951.4.13.peg, SATW20_RS09610, 663951.4.451.peg, SATW20_RS07670, SATW20_RS15405, 663951.4.448_18.peg, SATW20_RS12405, 663951.4.1490_3.peg, 663951.4.628_1.peg, SATW20_RS02230, SATW20_RS14585, SATW20_RS14580

Subsystem: Methionine and cysteine metabolism